One subsystem of . (ModelSEED/MicrobiomeNotebooks), a genome-scale metabolic model of Alistipes onderdonkii WAL 8169 = DSM 19147: 3 reactions and 6 genes.
The model file names no subsystems; reactions are grouped by the subsystem or pathway that their identifiers have in BiGG, VMH, KEGG or MetaCyc, so a group may be only a fragment of its pathway.

- S-Adenosyl-L-methionine + 2-Octaprenyl-6-methoxy-1,4-benzoquinone -> S-Adenosyl-homocysteine + H+ + 2-Octaprenyl-3-methyl-6-methoxy-1,4-benzoquinone in the cytosol. rxn03397_c0 (EC 2.1.1.201), encoded by EMIPPF_05150.
- 2-Oxoglutarate + L-Tyrosine <-> L-Glutamate + p-hydroxyphenylpyruvate in the cytosol. L-Tyrosine:2-oxoglutarate aminotransferase (EC 2.6.1.1, 2.6.1.5, 2.6.1.57), encoded by EMIPPF_03495 or EMIPPF_09965 or EMIPPF_14770 or EMIPPF_14770 or EMIPPF_13995.
- S-Adenosyl-L-methionine + Dehypoxanthine futalosine -> L-Methionine + H+ + 5'-Deoxyadenosine + Cyclic de-hypoxanthine futalosine in the cytosol. dehypoxanthine futalosine:S-adenosyl-L-methionine oxidoreductase (cyclizing) (EC 1.21.98.1, 1.21.99.2), encoded by EMIPPF_10135.

Genes: EMIPPF_05150, EMIPPF_03495, EMIPPF_09965, EMIPPF_14770, EMIPPF_13995, EMIPPF_10135

Subsystem: Ubiquinone and other terpenoid-quinone biosynthesis